One subsystem of Lactobacillus helveticus H10 (Tjmoutinho/Lactobacillus), a genome-scale metabolic model of Lactobacillus helveticus H10: 6 reactions and 1 gene.
The model file names no subsystems; reactions are grouped by the subsystem or pathway that their identifiers have in BiGG, VMH, KEGG or MetaCyc, so a group may be only a fragment of its pathway.

reaction | equation | compartment | EC | gene rule | PMID
Hexanoyl-CoA:acetyl-CoA C-acyltransferase | Acetyl-CoA + Hexanoyl-CoA ⇌ CoA + 3-Oxooctanoyl-CoA | cytosol | 2.3.1.16 | 767462_._3_._peg_._1677 | -
Octanoyl-CoA:acetyl-CoA C-acyltransferase | Acetyl-CoA + Octanoyl-CoA ⇌ CoA + 3-Oxodecanoyl-CoA | cytosol | 2.3.1.16 | 767462_._3_._peg_._1677 | -
myristoyl-CoA:acetylCoA C-myristoyltransferase | Acetyl-CoA + Myristoyl-CoA ⇌ CoA + 3-Oxopalmitoyl-CoA | cytosol | 2.3.1.155, 2.3.1.16 | 767462_._3_._peg_._1677 | -
Decanoyl-CoA:acetyl-CoA C-acyltransferase | Acetyl-CoA + Decanoyl-CoA ⇌ CoA + 3-Oxododecanoyl-CoA | cytosol | 2.3.1.16 | 767462_._3_._peg_._1677 | -
butanoyl-CoA:acetyl-CoA C-butanoyltransferase | Acetyl-CoA + Butyryl-CoA ⇌ CoA + 3-Oxohexanoyl-CoA | cytosol | 2.3.1.16, 2.3.1.9 | 767462_._3_._peg_._1677 or 767462_._3_._peg_._1677 | -
Lauroyl-CoA:acetyl-CoA C-acyltransferase | Acetyl-CoA + Lauroyl-CoA ⇌ CoA + 3-Oxotetradecanoyl-CoA | cytosol | 2.3.1.16 | 767462_._3_._peg_._1677 | -

Subsystem: Fatty acid elongation